Nostoc-punctiforme (paromita98/RECONSTRUCTION-OF-GENOME-SCALE-METABOLIC-MODEL): S-adenosyl-L-methionine cycle II
Organism: Nostoc punctiforme
4 reactions and 2 genes.

- Homocysteine + 5-Methyltetrahydropteroyltri-L-glutamate => L-Methionine + Tetrahydropteroyltri-L-glutamate in the cytosol. 5-Methyltetrahydropteroyltri-L-glutamate:L-homocysteine S-methyltransferase (EC 2.1.1.14), no gene assigned.
- H2O + ATP + L-Methionine => PPi + Phosphate + H+ + S-Adenosyl-L-methionine in the cytosol. ATP:L-methionine S-adenosyltransferase (EC 2.5.1.6, 2.4.2.13), encoded by NC_010628_1_3412992_3414215.
- 5-Methyltetrahydropteroyltri-L-glutamate + Selenohomocysteine <=> Tetrahydropteroyltri-L-glutamate + Selenomethionine in the cytosol. 5-methyltetrahydropteroyltri-L-glutamate:L-selenohomocysteine Se-methyltransferase (EC 2.1.1.13), encoded by NC_010628_1_99053_102535.
- H2O + ATP + Selenomethionine => PPi + Phosphate + H+ + Se-Adenosylselenomethionine in the cytosol. ATP:L-selenomethione S-adenosyltransferase (EC 2.5.1.6, 2.4.2.13), encoded by NC_010628_1_3412992_3414215.

Genes: NC_010628_1_3412992_3414215, NC_010628_1_99053_102535